Biosynthesis of siderophore group nonribosomal peptides in Bacillus thuringiensis MC28
Subsystem of Path2Models BMID000000142330, a genome-scale metabolic model of Bacillus thuringiensis MC28. It holds 3 reactions and 4 genes.
The model assigns no subsystems; reactions are grouped by the KEGG pathway of their KEGG reaction, so a group may be only a fragment of its pathway. Arrows are two-way because the pipeline did not curate directions.

1. chorismate hydroxymutase (MNXR3070_i), EC 5.4.4.2, 5.4.99.6
   chorismate(2-) <-> isochorismate(2-)  (intracellular)
   Genes: MC28_1575 or MC28_4146
   KEGG R01717

2. Isochorismate pyruvate-hydrolase (MNXR3071_i), EC 3.3.2.1
   H2O + isochorismate(2-) <-> 2,3-dihydroxy-2,3-dihydrobenzoate + pyruvate  (intracellular)
   Genes: MC28_1577
   KEGG R03037

3. 2,3-dihydro-2,3-dihydroxybenzoate:NAD+ oxidoreductase (MNXR1542_i), EC 1.3.1.28
   H(+) + NADH(2-) + 2,3-dihydroxybenzoate <-> 2,3-dihydroxy-2,3-dihydrobenzoate + NAD(+)  (intracellular)
   Genes: MC28_1574
   KEGG R01505